Nitrogen cycle - Methanococcoides burtonii
KEGG pathway mbu01310
Organism: Methanococcoides burtonii (Prokaryotes > Archaea > Methanobacteriota > Methanococcoides)
The steps and any description are KEGG's general ones. This genome's genes are matched to them by orthology.
Class: Pathway map

## Reactions
  Hydroxylamine => Nitrite. Hydroxylamine + H2O + 4 Ferricytochrome c <=> Nitrite + 4 Ferrocytochrome c + 5 H+ (R10164, EC 1.7.2.6). Catalysed by hydroxylamine dehydrogenase: Mbur_0467.
